One subsystem of AGORA2 Acinetobacter baumannii OIFC109, a genome-scale metabolic model of Acinetobacter baumannii OIFC109, version 2.01: 13 reactions and 14 genes.

1. 4-amino-5-hydroxymethyl-2-methylpyrimidine synthetase
   5-amino-1-(5-phospho-D-ribosyl)imidazole + H2O => 4-Amino-5-hydroxymethyl-2-methylpyrimidine + glycolaldehyde + 0.5 O2 + phosphate  (cytosol)
   Genes: ACIN5109_RS19465

2. hydroxymethylpyrimidine kinase (ATP), EC 2.7.1.49
   4-Amino-5-hydroxymethyl-2-methylpyrimidine + ATP => 4-Amino-2-methyl-5-phosphomethylpyrimidine + ADP + H+  (cytosol)
   Genes: ACIN5109_RS22040

3. phosphomethylpyrimidine kinase, EC 2.7.4.7
   4-Amino-2-methyl-5-phosphomethylpyrimidine + ATP => 2-Methyl-4-amino-5-hydroxymethylpyrimidine diphosphate + ADP  (cytosol)
   Genes: 903892.3.3571_18.peg

4. thiamine-phosphate diphosphorylase, EC 2.5.1.3
   2-Methyl-4-amino-5-hydroxymethylpyrimidine diphosphate + 4-Methyl-5-(2-phosphoethyl)-thiazole + H+ => Diphosphate + Thiamin monophosphate  (cytosol)
   Genes: ACIN5109_RS08565

5. thiamine-phosphate kinase, EC 2.7.4.16
   ATP + Thiamin monophosphate => ADP + Thiamine diphosphate  (cytosol)
   Genes: ACIN5109_RS14295

6. Thiamine-phosphate diphosphorylase
   2-Methyl-4-amino-5-hydroxymethylpyrimidine diphosphate + 4-Methyl-5-[2-(phosphonooxy)ethyl]-1,3-thiazole-2-carboxylate + 2 H+ <=> CO2 + Diphosphate + Thiamin monophosphate  (cytosol)
   Genes: 903892.3.752_5.peg

7. 4-amino-2-methyl-5-phosphomethylpyrimidine synthetase
   5-amino-1-(5-phospho-D-ribosyl)imidazole + H2O + NAD+ => 4-Amino-2-methyl-5-phosphomethylpyrimidine + 2 Formate + 3 H+ + NADH  (cytosol)

8. 4-amino-2-methyl-5-phosphomethylpyrimidine synthetase
   5-amino-1-(5-phospho-D-ribosyl)imidazole + S-Adenosyl-L-methionine => 4-Amino-2-methyl-5-phosphomethylpyrimidine + carbon monoxide + 5-Deoxyadenosine + Formate + 2 H+ + L-methionine  (cytosol)
   Genes: 903892.3.3047_16.peg

9. Glycine oxidase, EC 1.4.3.19
   Glycine + O2 => Hydrogen peroxide + Iminoglycine  (cytosol)
   Genes: 903892.3.3646.peg

10. Thiazole synthase
   1-deoxy-D-xylulose 5-phosphate + Iminoglycine + Thiocarboxy-[ThiS protein] <=> 2-[(2R,5Z)-2-Carboxy-4-methylthiazol-5(2H)-ylidene]ethyl phosphate + 2 H2O + H+ + [ThiS protein]  (cytosol)
   Genes: 903892.3.421.peg

11. Glycine oxidase, EC 1.4.3.19, 1.4.3.3
   Glycine + H2O + O2 => glyoxylate + Hydrogen peroxide + Ammonium  (cytosol)
   Genes: ACIN5109_RS22430

12. hydroxyethylthiazole kinase, EC 2.7.1.50
   4-Methyl-5-(2-hydroxyethyl)-thiazole + ATP => 4-Methyl-5-(2-phosphoethyl)-thiazole + ADP + H+  (cytosol)
   Genes: ACIN5109_RS15885

13. thiazole phosphate synthesis
   ATP + L-cysteine + 1-deoxy-D-xylulose 5-phosphate + L-tyrosine => 4-Hydroxy-benzyl alcohol + 4-Methyl-5-(2-phosphoethyl)-thiazole + L-alanine + AMP + CO2 + H2O + H+ + Diphosphate  (cytosol)
   Genes: unknown genes and ACIN5109_RS06985 and ACIN5109_RS06990 and ACIN5109_RS05565

Subsystem: Thiamine metabolism